Published model iIT341: Cysteine Metabolism
Organism: Helicobacter pylori 26695
7 reactions and 2 genes.
The model file names no subsystems; reactions are grouped by the subsystem or pathway that their identifiers have in BiGG, VMH, KEGG or MetaCyc, so a group may be only a fragment of its pathway.

- ATP + GTP + H2O + Sulfate => Adenosine 5'-phosphosulfate + GDP + Phosphate + Diphosphate in the cytosol. Sulfate adenyltransferase (EC 2.7.7.4), no gene assigned.
- Adenosine 5'-phosphosulfate + ATP => ADP + H+ + 3'-Phosphoadenylyl sulfate in the cytosol. adenylyl-sulfate kinase (EC 2.7.1.25), no gene assigned.
- 3'-Phosphoadenylyl sulfate + Reduced thioredoxin => 2 H+ + Adenosine 3',5'-bisphosphate + Sulfite + Oxidized thioredoxin in the cytosol. phosphoadenylyl-sulfate reductase (thioredoxin) (EC 1.8.4.8), no gene assigned.
- H2O + Adenosine 3',5'-bisphosphate => AMP + Phosphate in the cytosol. 3',5'-bisphosphate nucleotidase (EC 3.1.3.7, 3.1.3.97), no gene assigned.
- 3 H2O + Hydrogen sulfide + 3 Nicotinamide adenine dinucleotide phosphate <=> 5 H+ + 3 Nicotinamide adenine dinucleotide phosphate - reduced + Sulfite in the cytosol. sulfite reductase (NADPH2) (EC 1.8.1.2), no gene assigned.
- Acetyl-CoA + L-Serine <=> O-Acetyl-L-serine + Coenzyme A in the cytosol. serine O-acetyltransferase (EC 2.3.1.30), encoded by HP1210.
- O-Acetyl-L-serine + Hydrogen sulfide => Acetate + L-Cysteine + H+ in the cytosol. cysteine synthase (EC 2.5.1.47, 2.5.1.65), encoded by HP0107.

Genes: HP0107, HP1210